One subsystem of HepG2 (SysBioChalmers/EnzymeConstrained_humanModels), a genome-scale metabolic model of an organism or community that the file does not name: 1592 reactions and 325 genes (part 6 of 7).

- 10,13,16,19-docosatetraenoic acid [cytosol] + ATP [cytosol] + H2O [cytosol] -> 10,13,16,19-docosatetraenoic acid [extracellular] + ADP [cytosol] + Pi [cytosol]. HMR 0391, encoded by ABCA1.
- 10,13,16-docosatriynoic acid [extracellular] -> 10,13,16-docosatriynoic acid [cytosol]. HMR 0436, encoded by SLC27A6 or FABP3 or SLC27A1 or CD36 or SLC27A3 or FABP2 or FABP1 or FABP7 or FABP5 or SLC27A4 or FABP6 or FABP4 or FABP12 or FABP9.
- 10,13,16-docosatriynoic acid [cytosol] + ATP [cytosol] + H2O [cytosol] -> 10,13,16-docosatriynoic acid [extracellular] + ADP [cytosol] + Pi [cytosol]. HMR 0439, encoded by ABCA1.
- 12,15,18,21-tetracosatetraenoic acid [extracellular] -> 12,15,18,21-tetracosatetraenoic acid [cytosol]. HMR 0392, encoded by SLC27A6 or FABP3 or SLC27A1 or CD36 or SLC27A3 or FABP2 or FABP1 or FABP7 or FABP5 or SLC27A4 or FABP6 or FABP4 or FABP12 or FABP9.
- 12,15,18,21-tetracosatetraenoic acid [cytosol] + ATP [cytosol] + H2O [cytosol] -> 12,15,18,21-tetracosatetraenoic acid [extracellular] + ADP [cytosol] + Pi [cytosol]. HMR 0395, encoded by ABCA1.
- 13,16,19-docosatrienoic acid [extracellular] -> 13,16,19-docosatrienoic acid [cytosol]. HMR 0384, encoded by SLC27A6 or FABP3 or SLC27A1 or CD36 or SLC27A3 or FABP2 or FABP1 or FABP7 or FABP5 or SLC27A4 or FABP6 or FABP4 or FABP12 or FABP9.
- 13,16,19-docosatrienoic acid [cytosol] + ATP [cytosol] + H2O [cytosol] -> 13,16,19-docosatrienoic acid [extracellular] + ADP [cytosol] + Pi [cytosol]. HMR 0387, encoded by ABCA1.
- 7-palmitoleic acid [extracellular] -> 7-palmitoleic acid [cytosol]. HMR 0232, encoded by SLC27A6 or FABP3 or SLC27A1 or CD36 or SLC27A3 or FABP2 or FABP1 or FABP7 or FABP5 or SLC27A4 or FABP6 or FABP4 or FABP12 or FABP9.
- 7-palmitoleic acid [cytosol] + ATP [cytosol] + H2O [cytosol] -> 7-palmitoleic acid [extracellular] + ADP [cytosol] + Pi [cytosol]. HMR 0235, encoded by ABCA1.
- 8,11-eicosadienoic acid [extracellular] -> 8,11-eicosadienoic acid [cytosol]. HMR 0300, encoded by SLC27A6 or FABP3 or SLC27A1 or CD36 or SLC27A3 or FABP2 or FABP1 or FABP7 or FABP5 or SLC27A4 or FABP6 or FABP4 or FABP12 or FABP9.
- 8,11-eicosadienoic acid [cytosol] + ATP [cytosol] + H2O [cytosol] -> 8,11-eicosadienoic acid [extracellular] + ADP [cytosol] + Pi [cytosol]. HMR 0303, encoded by ABCA1.
- 9-eicosenoic acid [extracellular] -> 9-eicosenoic acid [cytosol]. HMR 0296, encoded by SLC27A6 or FABP3 or SLC27A1 or CD36 or SLC27A3 or FABP2 or FABP1 or FABP7 or FABP5 or SLC27A4 or FABP6 or FABP4 or FABP12 or FABP9.
- 9-eicosenoic acid [cytosol] + ATP [cytosol] + H2O [cytosol] -> 9-eicosenoic acid [extracellular] + ADP [cytosol] + Pi [cytosol]. HMR 0299, encoded by ABCA1.
- 9-heptadecylenic acid [extracellular] -> 9-heptadecylenic acid [cytosol]. HMR 0244, encoded by SLC27A6 or FABP3 or SLC27A1 or CD36 or SLC27A3 or FABP2 or FABP1 or FABP7 or FABP5 or SLC27A4 or FABP6 or FABP4 or FABP12 or FABP9.
- 9-heptadecylenic acid [cytosol] + ATP [cytosol] + H2O [cytosol] -> 9-heptadecylenic acid [extracellular] + ADP [cytosol] + Pi [cytosol]. HMR 0247, encoded by ABCA1.
- adrenic acid [extracellular] -> adrenic acid [cytosol]. HMR_0412, encoded by SLC27A6 or FABP3 or SLC27A1 or CD36 or SLC27A3 or FABP2 or FABP1 or FABP7 or FABP5 or SLC27A4 or FABP6 or FABP4 or FABP12 or FABP9.
- adrenic acid [cytosol] + ATP [cytosol] + H2O [cytosol] -> ADP [cytosol] + adrenic acid [extracellular] + Pi [cytosol]. HMR 0415, encoded by ABCA1.
- adrenic acid [extracellular] + Na+ [extracellular] -> adrenic acid [cytosol] + Na+ [cytosol]. HMR_8944 (EC 6.2.1.-), encoded by SLC27A6 or SLC27A1 or SLC27A3 or SLC27A4.
- behenic acid [extracellular] -> behenic acid [cytosol]. HMR_0312, encoded by SLC27A6 or FABP3 or SLC27A1 or CD36 or SLC27A3 or FABP2 or FABP1 or FABP7 or FABP5 or SLC27A4 or FABP6 or FABP4 or FABP12 or FABP9.
- ATP [cytosol] + behenic acid [cytosol] + H2O [cytosol] -> ADP [cytosol] + behenic acid [extracellular] + Pi [cytosol]. HMR 0317, encoded by ABCA1.
- cerotic acid [extracellular] -> cerotic acid [cytosol]. HMR_0340, encoded by SLC27A6 or FABP3 or SLC27A1 or CD36 or SLC27A3 or FABP2 or FABP1 or FABP7 or FABP5 or SLC27A4 or FABP6 or FABP4 or FABP12 or FABP9.
- ATP [cytosol] + cerotic acid [cytosol] + H2O [cytosol] -> ADP [cytosol] + cerotic acid [extracellular] + Pi [cytosol]. HMR 0343, encoded by ABCA1.
- cis-cetoleic acid [extracellular] -> cis-cetoleic acid [cytosol]. HMR 0322, encoded by SLC27A6 or FABP3 or SLC27A1 or CD36 or SLC27A3 or FABP2 or FABP1 or FABP7 or FABP5 or SLC27A4 or FABP6 or FABP4 or FABP12 or FABP9.
- ATP [cytosol] + cis-cetoleic acid [cytosol] + H2O [cytosol] -> ADP [cytosol] + cis-cetoleic acid [extracellular] + Pi [cytosol]. HMR 0325, encoded by ABCA1.
- cis-erucic acid [extracellular] -> cis-erucic acid [cytosol]. HMR_0318, encoded by SLC27A6 or FABP3 or SLC27A1 or CD36 or SLC27A3 or FABP2 or FABP1 or FABP7 or FABP5 or SLC27A4 or FABP6 or FABP4 or FABP12 or FABP9.
- ATP [cytosol] + cis-erucic acid [cytosol] + H2O [cytosol] -> ADP [cytosol] + cis-erucic acid [extracellular] + Pi [cytosol]. HMR 0321, encoded by ABCA1.
- cis-gondoic acid [extracellular] -> cis-gondoic acid [cytosol]. HMR 0292, encoded by SLC27A6 or FABP3 or SLC27A1 or CD36 or SLC27A3 or FABP2 or FABP1 or FABP7 or FABP5 or SLC27A4 or FABP6 or FABP4 or FABP12 or FABP9.
- ATP [cytosol] + cis-gondoic acid [cytosol] + H2O [cytosol] -> ADP [cytosol] + cis-gondoic acid [extracellular] + Pi [cytosol]. HMR_0295, encoded by ABCA1.
- cis-vaccenic acid [extracellular] -> cis-vaccenic acid [cytosol]. HMR_0258, encoded by SLC27A6 or FABP3 or SLC27A1 or CD36 or SLC27A3 or FABP2 or FABP1 or FABP7 or FABP5 or SLC27A4 or FABP6 or FABP4 or FABP12 or FABP9.
- ATP [cytosol] + cis-vaccenic acid [cytosol] + H2O [cytosol] -> ADP [cytosol] + cis-vaccenic acid [extracellular] + Pi [cytosol]. HMR 0261, encoded by ABCA1.
- DHA [extracellular] -> DHA [cytosol]. HMR_0376, encoded by SLC27A6 or FABP3 or SLC27A1 or CD36 or SLC27A3 or FABP2 or FABP1 or FABP7 or FABP5 or SLC27A4 or FABP6 or FABP4 or FABP12 or FABP9.
- ATP [cytosol] + DHA [cytosol] + H2O [cytosol] -> ADP [cytosol] + DHA [extracellular] + Pi [cytosol]. HMR_0379, encoded by ABCA1.
- DHA [extracellular] + Na+ [extracellular] -> DHA [cytosol] + Na+ [cytosol]. HMR_8945 (EC 6.2.1.-), encoded by SLC27A6 or SLC27A1 or SLC27A3 or SLC27A4.
- dihomo-gamma-linolenate [extracellular] -> dihomo-gamma-linolenate [cytosol]. HMR_0404, encoded by SLC27A6 or FABP3 or SLC27A1 or CD36 or SLC27A3 or FABP2 or FABP1 or FABP7 or FABP5 or SLC27A4 or FABP6 or FABP4 or FABP12 or FABP9.
- ATP [cytosol] + dihomo-gamma-linolenate [cytosol] + H2O [cytosol] -> ADP [cytosol] + dihomo-gamma-linolenate [extracellular] + Pi [cytosol]. HMR_0407, encoded by ABCA1.
- DPA [extracellular] -> DPA [cytosol]. HMR_0364, encoded by SLC27A6 or FABP3 or SLC27A1 or CD36 or SLC27A3 or FABP2 or FABP1 or FABP7 or FABP5 or SLC27A4 or FABP6 or FABP4 or FABP12 or FABP9.
- ATP [cytosol] + DPA [cytosol] + H2O [cytosol] -> ADP [cytosol] + DPA [extracellular] + Pi [cytosol]. HMR 0367, encoded by ABCA1.
- eicosanoate [extracellular] -> eicosanoate [cytosol]. HMR_0282, encoded by SLC27A6 or FABP3 or SLC27A1 or CD36 or SLC27A3 or FABP2 or FABP1 or FABP7 or FABP5 or SLC27A4 or FABP6 or FABP4 or FABP12 or FABP9.
- ATP [cytosol] + eicosanoate [cytosol] + H2O [cytosol] -> ADP [cytosol] + eicosanoate [extracellular] + Pi [cytosol]. HMR 0287, encoded by ABCA1.
- eicosanoate [extracellular] + Na+ [extracellular] -> eicosanoate [cytosol] + Na+ [cytosol]. HMR_8942 (EC 6.2.1.-), encoded by SLC27A6 or SLC27A1 or SLC27A3 or SLC27A4.
- elaidate [extracellular] -> elaidate [cytosol]. HMR_0266, encoded by SLC27A6 or FABP3 or SLC27A1 or CD36 or SLC27A3 or FABP2 or FABP1 or FABP7 or FABP5 or SLC27A4 or FABP6 or FABP4 or FABP12 or FABP9.
- ATP [cytosol] + elaidate [cytosol] + H2O [cytosol] -> ADP [cytosol] + elaidate [extracellular] + Pi [cytosol]. HMR_0269, encoded by ABCA1.
- EPA [extracellular] -> EPA [cytosol]. HMR_0360, encoded by SLC27A6 or FABP3 or SLC27A1 or CD36 or SLC27A3 or FABP2 or FABP1 or FABP7 or FABP5 or SLC27A4 or FABP6 or FABP4 or FABP12 or FABP9.
- ATP [cytosol] + EPA [cytosol] + H2O [cytosol] -> ADP [cytosol] + EPA [extracellular] + Pi [cytosol]. HMR 0363, encoded by ABCA1.
- gamma-linolenate [extracellular] -> gamma-linolenate [cytosol]. HMR_0400, encoded by SLC27A6 or FABP3 or SLC27A1 or CD36 or SLC27A3 or FABP2 or FABP1 or FABP7 or FABP5 or SLC27A4 or FABP6 or FABP4 or FABP12 or FABP9.
- ATP [cytosol] + gamma-linolenate [cytosol] + H2O [cytosol] -> ADP [cytosol] + gamma-linolenate [extracellular] + Pi [cytosol]. HMR_0403, encoded by ABCA1.
- henicosanoic acid [extracellular] -> henicosanoic acid [cytosol]. HMR 0308, encoded by SLC27A6 or FABP3 or SLC27A1 or CD36 or SLC27A3 or FABP2 or FABP1 or FABP7 or FABP5 or SLC27A4 or FABP6 or FABP4 or FABP12 or FABP9.
- ATP [cytosol] + H2O [cytosol] + henicosanoic acid [cytosol] -> ADP [cytosol] + henicosanoic acid [extracellular] + Pi [cytosol]. HMR 0311, encoded by ABCA1.
- lauric acid [extracellular] -> lauric acid [cytosol]. HMR_0187, encoded by SLC27A6 or FABP3 or SLC27A1 or CD36 or SLC27A3 or FABP2 or FABP1 or FABP7 or FABP5 or SLC27A4 or FABP6 or FABP4 or FABP12 or FABP9.
- ATP [cytosol] + H2O [cytosol] + lauric acid [cytosol] -> ADP [cytosol] + lauric acid [extracellular] + Pi [cytosol]. HMR_0190, encoded by CA12 or CA2 or CA9 or CA14 or CA6 or CA1 or NAE1 or CA3 or ABCA1 or AP1G1 or CA4 or CA7 or CA5B or CA5A or CA8 or CA13.
- lignocerate [extracellular] -> lignocerate [cytosol]. HMR_0330, encoded by SLC27A6 or FABP3 or SLC27A1 or CD36 or SLC27A3 or FABP2 or FABP1 or FABP7 or FABP5 or SLC27A4 or FABP6 or FABP4 or FABP12 or FABP9.
- ATP [cytosol] + H2O [cytosol] + lignocerate [cytosol] -> ADP [cytosol] + lignocerate [extracellular] + Pi [cytosol]. HMR_0335, encoded by ABCA1.
- lignocerate [extracellular] + Na+ [extracellular] -> lignocerate [cytosol] + Na+ [cytosol]. HMR_8946 (EC 6.2.1.-), encoded by SLC27A6 or SLC27A1 or SLC27A3 or SLC27A4.
- linoleate [extracellular] -> linoleate [cytosol]. HMR_0396, encoded by SLC27A6 or FABP3 or SLC27A1 or CD36 or SLC27A3 or FABP2 or FABP1 or FABP7 or FABP5 or SLC27A4 or FABP6 or FABP4 or FABP12 or FABP9.
- ATP [cytosol] + H2O [cytosol] + linoleate [cytosol] -> ADP [cytosol] + linoleate [extracellular] + Pi [cytosol]. HMR_0399, encoded by ABCA1.
- linolenate [extracellular] -> linolenate [cytosol]. HMR_0348, encoded by SLC27A6 or FABP3 or SLC27A1 or CD36 or SLC27A3 or FABP2 or FABP1 or FABP7 or FABP5 or SLC27A4 or FABP6 or FABP4 or FABP12 or FABP9.
- ATP [cytosol] + H2O [cytosol] + linolenate [cytosol] -> ADP [cytosol] + linolenate [extracellular] + Pi [cytosol]. HMR_0351, encoded by ABCA1.
- margaric acid [extracellular] -> margaric acid [cytosol]. HMR_0236, encoded by SLC27A6 or FABP3 or SLC27A1 or CD36 or SLC27A3 or FABP2 or FABP1 or FABP7 or FABP5 or SLC27A4 or FABP6 or FABP4 or FABP12 or FABP9.
- ATP [cytosol] + H2O [cytosol] + margaric acid [cytosol] -> ADP [cytosol] + margaric acid [extracellular] + Pi [cytosol]. HMR 0239, encoded by ABCA1.
- mead acid [extracellular] -> mead acid [cytosol]. HMR 0304, encoded by SLC27A6 or FABP3 or SLC27A1 or CD36 or SLC27A3 or FABP2 or FABP1 or FABP7 or FABP5 or SLC27A4 or FABP6 or FABP4 or FABP12 or FABP9.
- ATP [cytosol] + H2O [cytosol] + mead acid [cytosol] -> ADP [cytosol] + mead acid [extracellular] + Pi [cytosol]. HMR 0307, encoded by ABCA1.
- myristic acid [extracellular] -> myristic acid [cytosol]. HMR_0195, encoded by SLC27A6 or FABP3 or SLC27A1 or CD36 or SLC27A3 or FABP2 or FABP1 or FABP7 or FABP5 or SLC27A4 or FABP6 or FABP4 or FABP12 or FABP9.
- ATP [cytosol] + H2O [cytosol] + myristic acid [cytosol] -> ADP [cytosol] + myristic acid [extracellular] + Pi [cytosol]. HMR_0198, encoded by ABCA1.
- nervonic acid [extracellular] -> nervonic acid [cytosol]. HMR_0336, encoded by SLC27A6 or FABP3 or SLC27A1 or CD36 or SLC27A3 or FABP2 or FABP1 or FABP7 or FABP5 or SLC27A4 or FABP6 or FABP4 or FABP12 or FABP9.
- ATP [cytosol] + H2O [cytosol] + nervonic acid [cytosol] -> ADP [cytosol] + nervonic acid [extracellular] + Pi [cytosol]. HMR_0339, encoded by ABCA1.
- Na+ [extracellular] + nervonic acid [extracellular] -> Na+ [cytosol] + nervonic acid [cytosol]. HMR_8947 (EC 6.2.1.-), encoded by SLC27A6 or SLC27A1 or SLC27A3 or SLC27A4.
- SMCFA-blood-pool -> 0.125 butyrate + 0.125 decanoic acid + 0.125 heptylic acid + 0.125 hexanoic acid + 0.125 nonanoic acid + 0.125 octanoic acid + 0.125 undecylic acid + 0.125 valeric acid in the extracellular. HMR 0017, no gene assigned.
- decanoic acid [extracellular] <-> decanoic acid [cytosol]. HMR_0179, encoded by SLC27A6 or FABP3 or SLC27A1 or CD36 or SLC27A3 or FABP2 or FABP1 or FABP7 or FABP5 or SLC27A4 or FABP6 or FABP4 or FABP12 or FABP9.
- heptylic acid [extracellular] <-> heptylic acid [cytosol]. HMR 0170, encoded by SLC27A6 or FABP3 or SLC27A1 or CD36 or SLC27A3 or FABP2 or FABP1 or FABP7 or FABP5 or SLC27A4 or FABP6 or FABP4 or FABP12 or FABP9.
- hexanoic acid [extracellular] <-> hexanoic acid [cytosol]. HMR 0167, encoded by SLC27A6 or FABP3 or SLC27A1 or CD36 or SLC27A3 or FABP2 or FABP1 or FABP7 or FABP5 or SLC27A4 or FABP6 or FABP4 or FABP12 or FABP9.
- nonanoic acid [extracellular] <-> nonanoic acid [cytosol]. HMR 0176, encoded by SLC27A6 or FABP3 or SLC27A1 or CD36 or SLC27A3 or FABP2 or FABP1 or FABP7 or FABP5 or SLC27A4 or FABP6 or FABP4 or FABP12 or FABP9.
- octanoic acid [extracellular] <-> octanoic acid [cytosol]. HMR_0173, encoded by SLC27A6 or FABP3 or SLC27A1 or CD36 or SLC27A3 or FABP2 or FABP1 or FABP7 or FABP5 or SLC27A4 or FABP6 or FABP4 or FABP12 or FABP9.
- undecylic acid [extracellular] <-> undecylic acid [cytosol]. HMR 0183, encoded by SLC27A6 or FABP3 or SLC27A1 or CD36 or SLC27A3 or FABP2 or FABP1 or FABP7 or FABP5 or SLC27A4 or FABP6 or FABP4 or FABP12 or FABP9.
- valeric acid [extracellular] <-> valeric acid [cytosol]. HMR 0164, encoded by SLC27A6 or FABP3 or SLC27A1 or CD36 or SLC27A3 or FABP2 or FABP1 or FABP7 or FABP5 or SLC27A4 or FABP6 or FABP4 or FABP12 or FABP9.
- cholesterol [cytosol] <-> cholesterol [extracellular]. HMR_0018, encoded by NPC1L1.
- cholesterol-ester pool [extracellular] -> cholesterol-ester pool [lysosome]. HMR 0019, encoded by SCARB1.
- phytanic acid [extracellular] -> phytanic acid [cytosol]. HMR_0440, no gene assigned.
- glycerol [cytosol] <-> glycerol [extracellular]. HMR_0444, encoded by AQP7 or AQP3.
- ATP [cytosol] + H2O [cytosol] + PE-LD pool [cytosol] -> ADP [cytosol] + PE-LD pool [extracellular] + Pi [cytosol]. HMR 0469, no gene assigned.
- ATP [cytosol] + bile-PC pool [cytosol] + H2O [cytosol] -> ADP [cytosol] + bile-PC pool [extracellular] + Pi [cytosol]. HMR_0470, encoded by ABCB4.
- ATP [cytosol] + H2O [cytosol] + PC-LD pool [cytosol] -> ADP [cytosol] + PC-LD pool [extracellular] + Pi [cytosol]. HMR_0476, encoded by ABCB4 or ABCA1.
- glucosylceramide pool [cytosol] <-> glucosylceramide pool [extracellular]. HMR 0770, encoded by GLTP.
- sphingosine-1-phosphate [cytosol] <-> sphingosine-1-phosphate [extracellular]. HMR_0782, no gene assigned.
- 2 ATP [endoplasmic reticulum] + cholesterol [endoplasmic reticulum] + 2 H2O [endoplasmic reticulum] -> 2 ADP [endoplasmic reticulum] + cholesterol [extracellular] + 2 Pi [endoplasmic reticulum]. HMR_1910, no gene assigned.
- ATP [cytosol] + cholesterol [cytosol] + H2O [cytosol] -> ADP [cytosol] + cholesterol [extracellular] + Pi [cytosol]. HMR_1911, encoded by ABCG5 or ABCG8 or ABCG1 or ABCA1.
- cholesterol + PAPS -> cholesterol-sulfate + PAP in the cytosol. HMR_1919 (EC 2.8.2.2), encoded by SULT2B1.
- aldosterone [cytosol] <-> aldosterone [extracellular]. HMR_2013, no gene assigned.
- D-lactate [extracellular] + H+ [extracellular] -> D-lactate [cytosol] + H+ [cytosol]. HMR_3858, encoded by SLC16A8 or SLC16A6 or SLC16A7 or SLC16A3 or SLC16A1 or SLC16A4 or SLC16A5.
- Na+ [cytosol] + sulfite [cytosol] <-> Na+ [extracellular] + sulfite [extracellular]. HMR 3951, no gene assigned.
- O2- [cytosol] <-> O2- [extracellular]. HMR_3959, no gene assigned.
- ATP + H2O -> ADP + Pi in the cytosol. HMR_3964, no gene assigned.
- pyridoxal [cytosol] <-> pyridoxal [extracellular]. HMR_4062, no gene assigned.
- pyridoxal-phosphate [cytosol] <-> pyridoxal-phosphate [extracellular]. HMR_4063, no gene assigned.
- xanthurenate [cytosol] <-> xanthurenate [extracellular]. HMR_4249, no gene assigned.
- methylimidazoleacetic acid [cytosol] <-> methylimidazoleacetic acid [extracellular]. HMR_4432, no gene assigned.
- Na+ [extracellular] + pantothenate [extracellular] -> Na+ [cytosol] + pantothenate [cytosol]. HMR_4721, encoded by SLC5A6.
- adenine [cytosol] <-> adenine [extracellular]. HMR_4847, encoded by SLC29A2.
- hypoxanthine [cytosol] <-> hypoxanthine [extracellular]. HMR_4848, encoded by SLC29A2.
- NH3 [cytosol] <-> NH3 [extracellular]. HMR_4873, encoded by RHAG.
- orotate [cytosol] <-> orotate [extracellular]. HMR_4875, no gene assigned.
- uracil [cytosol] <-> uracil [extracellular]. HMR_4882, encoded by SLC29A2.
- H2O [cytosol] <-> H2O [extracellular]. HMR_4885, encoded by AQP6 or SLC5A1 or AQP8 or AQP10 or AQP5 or AQP7 or AQP3 or AQP2 or AQP4 or AQP1.
- O2 [cytosol] <-> O2 [extracellular]. HMR_4896, no gene assigned.
- 3 Na+ [extracellular] + Pi [extracellular] -> 3 Na+ [cytosol] + Pi [cytosol]. HMR_4910, encoded by SLC17A2 or SLC17A3 or SLC17A1 or SLC34A1 or SLC17A4 or SLC34A2.
- 3 Na+ [extracellular] + 2 Pi [extracellular] -> 3 Na+ [cytosol] + 2 Pi [cytosol]. HMR_4911, encoded by SLC20A1 or SLC20A2.
- 2 Na+ [extracellular] + Pi [extracellular] -> 2 Na+ [cytosol] + Pi [cytosol]. HMR_4912, encoded by SLC20A1 or SLC20A2 or SLC34A3.
- CO2 [cytosol] <-> CO2 [extracellular]. HMR_4919, no gene assigned.
- 3 Na+ [extracellular] + succinate [extracellular] -> 3 Na+ [cytosol] + succinate [cytosol]. HMR_4938, encoded by SLC13A3.
- 2 Na+ [extracellular] + succinate [extracellular] -> 2 Na+ [cytosol] + succinate [cytosol]. HMR_4939, encoded by SLC13A2.
- UTP [cytosol] <-> UTP [extracellular]. HMR_4947, no gene assigned.
- acetaldehyde [cytosol] <-> acetaldehyde [extracellular]. HMR_4948, no gene assigned.
- urea [cytosol] <-> urea [extracellular]. HMR_4949, encoded by AQP9 or SLC14A2 or SLC14A1.
- H2O [cytosol] + urea [cytosol] <-> H2O [extracellular] + urea [extracellular]. HMR_8861, encoded by SLC14A2 or SLC14A1.
- ribose [cytosol] <-> ribose [extracellular]. HMR_4958, no gene assigned.
- nicotinamide [cytosol] <-> nicotinamide [extracellular]. HMR_4969, no gene assigned.
- thymine [cytosol] <-> thymine [extracellular]. HMR_4980, encoded by SLC29A2.
- sarcosine [cytosol] <-> sarcosine [extracellular]. HMR_4982, no gene assigned.
- guanine [cytosol] <-> guanine [extracellular]. HMR_4985, encoded by SLC29A2.
- nicotinate [cytosol] <-> nicotinate [extracellular]. HMR_4989, no gene assigned.
- H2S [cytosol] <-> H2S [extracellular]. HMR_4990, no gene assigned.
- pyridoxine [cytosol] <-> pyridoxine [extracellular]. HMR_4993, no gene assigned.
- spermidine [cytosol] <-> spermidine [extracellular]. HMR_4994, encoded by SLC22A1.
- glucosamine [extracellular] -> glucosamine [cytosol]. HMR_4996, encoded by SLC2A1 or SLC2A2 or SLC2A4.
- ethanol [cytosol] <-> ethanol [extracellular]. HMR_5000, no gene assigned.
- ribitol [cytosol] <-> ribitol [extracellular]. HMR_5002, no gene assigned.
- bilirubin [extracellular] + Na+ [extracellular] -> bilirubin [cytosol] + Na+ [cytosol]. HMR_5005, no gene assigned.
- NO [cytosol] <-> NO [extracellular]. HMR_5009, no gene assigned.
- pyridoxamine [cytosol] <-> pyridoxamine [extracellular]. HMR_5010, no gene assigned.
- methylglyoxal [cytosol] <-> methylglyoxal [extracellular]. HMR_5011, no gene assigned.
- spermine [cytosol] <-> spermine [extracellular]. HMR_5013, encoded by SLC22A1.
- D-3-amino-isobutanoate [cytosol] -> D-3-amino-isobutanoate [extracellular]. HMR_5020, no gene assigned.
- NH4+ [cytosol] <-> NH4+ [extracellular]. HMR_5023, encoded by RHAG.
- albumin [cytosol] <-> albumin [extracellular]. HMR_5198, no gene assigned.
- antichymotrypsin [cytosol] <-> antichymotrypsin [extracellular]. HMR_5200, no gene assigned.
- antitrypsin [cytosol] <-> antitrypsin [extracellular]. HMR_5202, no gene assigned.
- apoA1 [cytosol] <-> apoA1 [extracellular]. HMR_5206, no gene assigned.
- fibrinogen [cytosol] <-> fibrinogen [extracellular]. HMR_5213, no gene assigned.
- haptoglobin [cytosol] <-> haptoglobin [extracellular]. HMR_5215, no gene assigned.
- plasminogen [cytosol] <-> plasminogen [extracellular]. HMR_5216, no gene assigned.
- prothrombin [cytosol] <-> prothrombin [extracellular]. HMR_5219, no gene assigned.
- m00186c [cytosol] <-> m00186s [extracellular]. HMR_5221, no gene assigned.
- LPL [cytosol] <-> LPL [extracellular]. HMR_5231, no gene assigned.
- HDL remnant [extracellular] -> HDL remnant [lysosome]. HMR_5232, no gene assigned.
- HDL [endoplasmic reticulum] -> HDL [extracellular]. HMR_5236, no gene assigned.
- LDL remnant [extracellular] -> LDL remnant [lysosome]. HMR_5237, no gene assigned.
- LDL [endoplasmic reticulum] -> LDL [extracellular]. HMR_5240, no gene assigned.
- chylomicron remnant [extracellular] -> chylomicron remnant [lysosome]. HMR_5246, encoded by LDLR.
- ATP [cytosol] + H2O [cytosol] + K+ [extracellular] + Na+ [cytosol] -> ADP [cytosol] + K+ [cytosol] + Na+ [extracellular] + Pi [cytosol]. HMR_5295 (EC 3.6.3.9), encoded by ATP1A2 or ATP1A3 or ATP1B2 or ATP1A4 or ATP1A1.
- methanol [cytosol] <-> methanol [extracellular]. HMR_5296, no gene assigned.
- ATP [cytosol] <-> ATP [extracellular]. HMR_5303, no gene assigned.
- H+ [extracellular] + Pi [extracellular] -> H+ [cytosol] + Pi [cytosol]. HMR_5413, encoded by SLC20A1 or SLC20A2.
- ATP [cytosol] + H2O [cytosol] + 2 K+ [extracellular] + 3 Na+ [cytosol] -> ADP [cytosol] + 2 K+ [cytosol] + 3 Na+ [extracellular] + Pi [cytosol]. HMR_5429, encoded by ATP1A2 or ATP1A3 or ATP1A4 or ATP1B1 or ATP1A1.
- H+ [cytosol] + Na+ [extracellular] -> H+ [extracellular] + Na+ [cytosol]. HMR_5430, encoded by SLC9A3 or SLC9A1 or SLC9A2 or SLC9A5 or SLC9A4 or SLC9A9.
- K+ [cytosol] -> K+ [extracellular]. HMR_5433, no gene assigned.
- 2 Na+ [extracellular] + taurolithocholate [extracellular] -> 2 Na+ [cytosol] + taurolithocholate [cytosol]. HMR_5435, encoded by SLC10A1 or SLC10A2.
- glycolithocholate [extracellular] + 2 Na+ [extracellular] -> glycolithocholate [cytosol] + 2 Na+ [cytosol]. HMR_5436, encoded by SLC10A1 or SLC10A2.
- 2 Na+ [extracellular] + tauroursodeoxycholate [extracellular] -> 2 Na+ [cytosol] + tauroursodeoxycholate [cytosol]. HMR_5437, encoded by SLC10A1 or SLC10A2.
- glycoursodeoxycholate [extracellular] + 2 Na+ [extracellular] -> glycoursodeoxycholate [cytosol] + 2 Na+ [cytosol]. HMR_5438, encoded by SLC10A1 or SLC10A2.
- 2 Na+ [extracellular] + sulfochenodeoxycholate [extracellular] -> 2 Na+ [cytosol] + sulfochenodeoxycholate [cytosol]. HMR_5439, encoded by SLC10A1 or SLC10A2.
- bilirubin [extracellular] -> bilirubin [cytosol]. HMR_5440, no gene assigned.
- 2 Na+ [extracellular] + taurine [extracellular] -> 2 Na+ [cytosol] + taurine [cytosol]. HMR_5451, encoded by SLC6A6.
- citrate [extracellular] + H+ [extracellular] -> citrate [cytosol] + H+ [cytosol]. HMR_5993, no gene assigned.
- citrate [extracellular] + Na+ [extracellular] -> citrate [cytosol] + Na+ [cytosol]. HMR_5994, encoded by SLC13A2 or SLC13A5.
- citrate [extracellular] + 2 Na+ [extracellular] -> citrate [cytosol] + 2 Na+ [cytosol]. HMR_5995, encoded by SLC13A2.
- citrate [extracellular] + 3 Na+ [extracellular] -> citrate [cytosol] + 3 Na+ [cytosol]. HMR_5996, encoded by SLC7A6 or SLC13A3.
- citrate [extracellular] + 4 Na+ [extracellular] -> citrate [cytosol] + 4 Na+ [cytosol]. HMR_5997, encoded by SLC13A5.
- Na+ [extracellular] + Pi [extracellular] -> Na+ [cytosol] + Pi [cytosol]. HMR_6057, encoded by SLC17A1.
- H+ [extracellular] + thiamin [extracellular] -> H+ [cytosol] + thiamin [cytosol]. HMR_6059, encoded by SLC19A2 or SLC19A3.
- prostaglandin F2alpha [extracellular] -> prostaglandin F2alpha [cytosol]. HMR_6247, encoded by SLC22A2 or SLC22A3 or SLCO2A1 or SLC22A1.
- estrone 3-sulfate [extracellular] -> estrone 3-sulfate [cytosol]. HMR_6248, encoded by SLCO2B1.
- dehydroepiandrosterone sulfate [extracellular] -> dehydroepiandrosterone sulfate [cytosol]. HMR_6249, encoded by ABCC11 or SLCO2B1.
- prostaglandin D2 [extracellular] -> prostaglandin D2 [cytosol]. HMR_6266, encoded by SLCO2A1.
- ATP [cytosol] + H2O [cytosol] + lipoic acid [extracellular] + 2 Na+ [extracellular] -> ADP [cytosol] + lipoic acid [cytosol] + 2 Na+ [cytosol] + Pi [cytosol]. HMR_6406, encoded by SLC5A6.
- alpha-tocotrienol [cytosol] <-> alpha-tocotrienol [extracellular]. HMR_6424, no gene assigned.
- gamma-tocotrienol [extracellular] -> gamma-tocotrienol [cytosol]. HMR_6439, no gene assigned.
- gamma-tocopherol [cytosol] <-> gamma-tocopherol [extracellular]. HMR_6462, no gene assigned.
- alpha-tocopherol [cytosol] <-> alpha-tocopherol [extracellular]. HMR_6474, no gene assigned.
- FAD [cytosol] <-> FAD [extracellular]. HMR_6512, encoded by SKIV2L2 or PHPT1 or MTMR1 or PLPP1 or TRNT1 or MTMR2 or SGPP1 or MTMR6 or PLPP2 or PLPP3 or SGPP2.
- thiocyanate [cytosol] <-> thiocyanate [extracellular]. HMR_6514, no gene assigned.
- hydrogen-cyanide [cytosol] <-> hydrogen-cyanide [extracellular]. HMR_6516, no gene assigned.
- retinol [extracellular] -> retinol [cytosol]. HMR_6628, no gene assigned.
- nitrite [cytosol] <-> nitrite [extracellular]. HMR_6991, no gene assigned.
- benzo[a]pyrene [extracellular] -> benzo[a]pyrene [cytosol]. HMR_7109, no gene assigned.
- naphthalene [extracellular] -> naphthalene [cytosol]. HMR_7111, no gene assigned.
- aflatoxin B1 [extracellular] -> aflatoxin B1 [cytosol]. HMR_7113, no gene assigned.
- trichloroethene [extracellular] -> trichloroethene [cytosol]. HMR_7115, no gene assigned.
- bromobenzene [extracellular] -> bromobenzene [cytosol]. HMR_7117, no gene assigned.
- 7,12-dimethylbenz[a]anthracene [extracellular] -> 7,12-dimethylbenz[a]anthracene [cytosol]. HMR_7119, no gene assigned.
- 4-(n-nitrosomethylamino)-1-(3-pyridyl)-1-butanone [extracellular] -> 4-(n-nitrosomethylamino)-1-(3-pyridyl)-1-butanone [cytosol]. HMR_7121, no gene assigned.
- 1-nitronaphthalene [extracellular] -> 1-nitronaphthalene [cytosol]. HMR_7123, no gene assigned.
- 1,1-dichloroethylene [extracellular] -> 1,1-dichloroethylene [cytosol]. HMR_7125, no gene assigned.
- 1,2-dibromoethane [extracellular] -> 1,2-dibromoethane [cytosol]. HMR_7127, no gene assigned.
- disialyl-T antigen [cytosol] <-> disialyl-T antigen [extracellular]. HMR 7173, no gene assigned.
- sialyl-Tn antigen [cytosol] <-> sialyl-Tn antigen [extracellular]. HMR 7184, no gene assigned.
- heparan sulfate proteoglycan [Golgi apparatus] -> heparan sulfate proteoglycan [extracellular]. HMR_7223, no gene assigned.
- xylitol [cytosol] <-> xylitol [extracellular]. HMR_7253, no gene assigned.
- keratan sulfate I [Golgi apparatus] -> keratan sulfate I [extracellular]. HMR_7372, no gene assigned.
- keratan sulfate II (core 2-linked) [Golgi apparatus] -> keratan sulfate II (core 2-linked) [extracellular]. HMR_7453, no gene assigned.
- keratan sulfate II (core 4-linked) [Golgi apparatus] -> keratan sulfate II (core 4-linked) [extracellular]. HMR_7482, no gene assigned.
- chondroitin sulfate A (GalNAc4S-GlcA) proteoglycan [Golgi apparatus] -> chondroitin sulfate A (GalNAc4S-GlcA) proteoglycan [extracellular]. HMR_7499, encoded by SLC29A2.
- chondroitin sulfate B - dermatan sulfate (IdoA2S-GalNAc4S) proteoglycan [Golgi apparatus] -> chondroitin sulfate B - dermatan sulfate (IdoA2S-GalNAc4S) proteoglycan [extracellular]. HMR_7511, no gene assigned.
- chondroitin sulfate C (GalNAc6S-GlcA) proteoglycan [Golgi apparatus] -> chondroitin sulfate C (GalNAc6S-GlcA) proteoglycan [extracellular]. HMR_7523, no gene assigned.
- chondroitin sulfate D (GlcNAc6S-GlcA2S) proteoglycan [Golgi apparatus] -> chondroitin sulfate D (GlcNAc6S-GlcA2S) proteoglycan [extracellular]. HMR_7539, no gene assigned.
- chondroitin sulfate E (GalNAc4,6diS-GlcA) proteoglycan [Golgi apparatus] -> chondroitin sulfate E (GalNAc4,6diS-GlcA) proteoglycan [extracellular]. HMR_7555, no gene assigned.
- UDP-glucuronate [cytosol] + UDP-N-acetylglucosamine [cytosol] -> hyaluronan biosynthesis, precursor 1 [extracellular] + 2 UDP [cytosol]. HMR_7568 (EC 2.4.1.212), encoded by HAS3 or HAS1 or HAS2.
- hyaluronan biosynthesis, precursor 1 [extracellular] + UDP-glucuronate [cytosol] + UDP-N-acetylglucosamine [cytosol] -> hyaluronate [extracellular] + 2 UDP [cytosol]. HMR_7569 (EC 2.4.1.212), encoded by HAS3 or HAS1 or HAS2.
- PA6 [Golgi apparatus] -> PA6 [extracellular]. HMR_7579, no gene assigned.
- n2m2nmasn [Golgi apparatus] <-> n2m2nmasn [extracellular]. HMR_7583, no gene assigned.
- 2-acetyl-1-alkyl-sn-glycero-3-phosphocholine [cytosol] <-> 2-acetyl-1-alkyl-sn-glycero-3-phosphocholine [extracellular]. HMR_7608, no gene assigned.
- 1-organyl-2-lyso-sn-glycero-3-phosphocholine [cytosol] <-> 1-organyl-2-lyso-sn-glycero-3-phosphocholine [extracellular]. HMR_7609, no gene assigned.
- ATP [cytosol] + 2 Ca2+ [cytosol] + H2O [cytosol] -> ADP [cytosol] + 2 Ca2+ [extracellular] + Pi [cytosol]. HMR_7629 (EC 3.6.3.8), encoded by ATP2B4 or ATP2C2 or ATP2B3 or ATP2B1 or ATP2A3 or ATP2B2 or ATP2A2 or ATP2C1 or ATP2A1.
- Ca2+ [cytosol] + 3 Na+ [extracellular] -> Ca2+ [extracellular] + 3 Na+ [cytosol]. HMR_7630, encoded by SLC8A3 or SLC8A2 or SLC8A1.
- Ca2+ [cytosol] + K+ [cytosol] + 4 Na+ [extracellular] -> Ca2+ [extracellular] + K+ [extracellular] + 4 Na+ [cytosol]. HMR_7631, encoded by SLC24A1 or SLC24A4 or SLC24A2 or SLC24A3 or SLC24A5.
- Ca2+ [cytosol] + 4 Na+ [extracellular] + NH3 [cytosol] -> Ca2+ [extracellular] + 4 Na+ [cytosol] + NH3 [extracellular]. HMR_7632, encoded by SLC24A1 or SLC24A2.
- 3 5-hydroxy-L-tryptophan [cytosol] + 2 ATP [cytosol] + 2 H2O [cytosol] -> 3 5-hydroxy-L-tryptophan [extracellular] + 2 ADP [cytosol] + 2 Pi [cytosol]. HMR_7634, encoded by SLC18A1 or SLC18A2.
- 3 adrenaline [cytosol] + 2 ATP [cytosol] + 2 H2O [cytosol] -> 2 ADP [cytosol] + 3 adrenaline [extracellular] + 2 Pi [cytosol]. HMR_7635, encoded by SLC18A1 or SLC18A2.
- adrenaline [cytosol] <-> adrenaline [extracellular]. HMR_9192, encoded by SLC22A2 or SLC29A4 or SLC22A1.
- D-aspartate [extracellular] + H+ [extracellular] + K+ [cytosol] + 3 Na+ [extracellular] -> D-aspartate [cytosol] + H+ [cytosol] + K+ [extracellular] + 3 Na+ [cytosol]. HMR_7639, encoded by SLC1A3 or SLC1A6 or SLC1A1 or SLC1A2 or SLC1A7.
- apoC-lys [cytosol] <-> apoC-lys [extracellular]. HMR_7660, no gene assigned.
- biotin [extracellular] + H+ [extracellular] -> biotin [cytosol] + H+ [cytosol]. HMR_7666, encoded by SLC16A1.
- ATP [cytosol] + biotin [extracellular] + H2O [cytosol] + 2 Na+ [extracellular] -> ADP [cytosol] + biotin [cytosol] + 2 Na+ [cytosol] + Pi [cytosol]. HMR_7667, encoded by SLC5A6.
- 1-methylnicotinamide [cytosol] + ATP [cytosol] + H2O [cytosol] -> 1-methylnicotinamide [extracellular] + ADP [cytosol] + Pi [cytosol]. HMR_7679, no gene assigned.
- 1-methylnicotinamide [cytosol] <-> 1-methylnicotinamide [extracellular]. HMR_9618, encoded by SLC22A2 or SLC22A1.
- cys-gly [extracellular] + 2 H+ [extracellular] -> cys-gly [cytosol] + 2 H+ [cytosol]. HMR_7680, encoded by SLC15A1 or SLC15A2.
- PNP [cytosol] <-> PNP [extracellular]. HMR_7690, no gene assigned.
- ATP [cytosol] + cAMP [cytosol] + H2O [cytosol] -> ADP [cytosol] + cAMP [extracellular] + Pi [cytosol]. HMR_7691, encoded by ABCC5 or ABCC4.
- ATP [cytosol] + cGMP [cytosol] + H2O [cytosol] -> ADP [cytosol] + cGMP [extracellular] + Pi [cytosol]. HMR_7692, encoded by ABCC5 or ABCC4.
- heme [cytosol] <-> heme [extracellular]. HMR_7735, encoded by SLC46A1.
- NAD+ [cytosol] -> NAD+ [extracellular]. HMR_7774, no gene assigned.
- ADP [cytosol] -> ADP [extracellular]. HMR_7781, no gene assigned.
- CTP [cytosol] -> CTP [extracellular]. HMR_7787, no gene assigned.
- CO [cytosol] <-> CO [extracellular]. HMR_7798, no gene assigned.
- ethanolamine [cytosol] <-> ethanolamine [extracellular]. HMR_7896, no gene assigned.
- ITP [cytosol] <-> ITP [extracellular]. HMR 7898, no gene assigned.
- dITP [cytosol] <-> dITP [extracellular]. HMR 7900, no gene assigned.
- hemoglobin [cytosol] <-> hemoglobin [extracellular]. HMR_7901, no gene assigned.
- malonate [cytosol] <-> malonate [extracellular]. HMR 7903, no gene assigned.
- Na+ [extracellular] + selenate [extracellular] -> Na+ [cytosol] + selenate [cytosol]. HMR_7904, encoded by SLC13A1.
- ADP-ribose [cytosol] <-> ADP-ribose [extracellular]. HMR_7905, no gene assigned.
- dihydroneopterin [cytosol] <-> dihydroneopterin [extracellular]. HMR 7906, no gene assigned.
- estrone 3-sulfate [extracellular] + 2 Na+ [extracellular] -> estrone 3-sulfate [cytosol] + 2 Na+ [cytosol]. HMR_7946, encoded by SLC10A1 or SLC10A2.
- 6beta-hydroxytestosterone [cytosol] <-> 6beta-hydroxytestosterone [extracellular]. HMR_7961, no gene assigned.
- ATP [cytosol] + estrone-glucuronide [cytosol] + H2O [cytosol] -> ADP [cytosol] + estrone-glucuronide [extracellular] + Pi [cytosol]. HMR_7964, encoded by ABCC3.
- androsterone-glucuronide [cytosol] + ATP [cytosol] + H2O [cytosol] -> ADP [cytosol] + androsterone-glucuronide [extracellular] + Pi [cytosol]. HMR_7967, encoded by ABCC1.
- 5alpha-dihydrotestosterone-sulfate [cytosol] <-> 5alpha-dihydrotestosterone-sulfate [extracellular]. HMR_7975, no gene assigned.
- 20alpha-hydroxy-4-pregnen-3-one [cytosol] <-> 20alpha-hydroxy-4-pregnen-3-one [extracellular]. HMR_7977, no gene assigned.
- testosterone sulfate [cytosol] <-> testosterone sulfate [extracellular]. HMR_7979, no gene assigned.
- ATP [cytosol] + etiocholan-3alpha-ol-17-one 3-glucuronide [cytosol] + H2O [cytosol] -> ADP [cytosol] + etiocholan-3alpha-ol-17-one 3-glucuronide [extracellular] + Pi [cytosol]. HMR_7982, encoded by ABCC1.
- 16-glucuronide-estriol [cytosol] + ATP [cytosol] + H2O [cytosol] -> 16-glucuronide-estriol [extracellular] + ADP [cytosol] + Pi [cytosol]. HMR_7986, encoded by ABCC1.
- 5alpha-dihydrotestosterone-glucuronide [cytosol] + ATP [cytosol] + H2O [cytosol] -> 5alpha-dihydrotestosterone-glucuronide [extracellular] + ADP [cytosol] + Pi [cytosol]. HMR_7990, encoded by ABCC1.
- vitamin D2 [cytosol] <-> vitamin D2 [extracellular]. HMR_7994, no gene assigned.
- 25-hydroxyvitamin D2 [cytosol] <-> 25-hydroxyvitamin D2 [extracellular]. HMR_7997, no gene assigned.
- 24R,25-dihyoxyvitamin D2 [cytosol] -> 24R,25-dihyoxyvitamin D2 [extracellular]. HMR_8002, no gene assigned.
- (24R)-24,25-dihydroxycalciol [cytosol] -> (24R)-24,25-dihydroxycalciol [extracellular]. HMR_8007, no gene assigned.
- calcidiol [cytosol] <-> calcidiol [extracellular]. HMR_8010, no gene assigned.
- vitamin D3 [cytosol] -> vitamin D3 [extracellular]. HMR_8015, no gene assigned.
- [protein]-L-lysine [cytosol] <-> [protein]-L-lysine [extracellular]. HMR 8023, no gene assigned.
- debrisoquin [cytosol] <-> debrisoquin [extracellular]. HMR_8031, encoded by SLC22A2.
- 4-hydroxy-debrisoquine [cytosol] <-> 4-hydroxy-debrisoquine [extracellular]. HMR_8033, no gene assigned.
- 4-nitrocatechol [cytosol] <-> 4-nitrocatechol [extracellular]. HMR_8035, no gene assigned.
- coumarin [cytosol] <-> coumarin [extracellular]. HMR_8039, no gene assigned.
- umbelliferone [cytosol] <-> umbelliferone [extracellular]. HMR_8041, no gene assigned.
- antipyrine [cytosol] <-> antipyrine [extracellular]. HMR_8042, no gene assigned.
- edaravone [cytosol] <-> edaravone [extracellular]. HMR_8044, no gene assigned.
- omeprazole [cytosol] <-> omeprazole [extracellular]. HMR_8045, no gene assigned.
- 5-hydroxy-omeprazole [cytosol] <-> 5-hydroxy-omeprazole [extracellular]. HMR_8047, no gene assigned.
- paclitaxel [cytosol] <-> paclitaxel [extracellular]. HMR_8048, no gene assigned.
- 6-hydroxypaclitaxel [cytosol] <-> 6-hydroxypaclitaxel [extracellular]. HMR_8050, no gene assigned.
- tolbutamide [cytosol] <-> tolbutamide [extracellular]. HMR_8051, no gene assigned.

Subsystem: Transport, extracellular